One subsystem of Pseudomonas putida KT2440 (brsynth/rptools), a genome-scale metabolic model of Pseudomonas putida KT2440: 9 reactions and 10 genes.

- 3-phospho-D-glycerate ⇌ 2-phospho-D-glycerate in the cytoplasm. R435A649E (EC 5.4.2.1, 5.4.2.11, 5.4.2.12), encoded by GPMI_PSEPK.
- 2-phospho-D-glycerate ⇌ H2O + phosphoenolpyruvate in the cytoplasm. RD3DAA704 (EC 4.2.1.11), encoded by ENO_PSEPK.
- H(+) + ADP + phosphoenolpyruvate → pyruvate + ATP in the cytoplasm. RC978DBA (EC 2.7.1.40), encoded by Q88EZ9_PSEPK or Q88N54_PSEPK.
- H2O + pyruvate + ATP → 2 H(+) + AMP + phosphoenolpyruvate + phosphate in the cytoplasm. R269FD9C3 (EC 2.7.9.2), encoded by Q88L53_PSEPK.
- ATP + D-glucose → H(+) + D-glucopyranose 6-phosphate + ADP in the cytoplasm. R63B5848B (EC 2.7.1.1, 2.7.1.2), encoded by Q88P42_PSEPK.
- D-fructose 1,6-bisphosphate ⇌ D-glyceraldehyde 3-phosphate + dihydroxyacetone phosphate in the cytoplasm. RAFECFB27 (EC 4.1.2.13), encoded by Q88D67_PSEPK.
- H(+) + NADH + 3-phospho-D-glyceroyl phosphate ⇌ D-glyceraldehyde 3-phosphate + NAD(+) + phosphate in the cytoplasm. R95BAE1CE (EC 1.2.1.12, 1.2.1.59), encoded by Q88P44_PSEPK.
- D-glyceraldehyde 3-phosphate ⇌ dihydroxyacetone phosphate in the cytoplasm. R9FED80B1 (EC 5.3.1.1), encoded by TPIS_PSEPK.
- 3-phospho-D-glycerate + ATP ⇌ 3-phospho-D-glyceroyl phosphate + ADP in the cytoplasm. RFDE90BF1 (EC 2.7.2.3), encoded by PGK_PSEPK.

Subsystem: seed:Glycolysis and Gluconeogenesis/Fructose6P to Pyruvate